Model Exported from COBRA Toolbox (emilpaulitz/PCM): MetaCyc:pentose phosphate pathway (oxidative branch) I
Organism: an organism or community that the file does not name
5 reactions and 5 genes.

1. D-glucose-6-phosphate:NADP+ 1-oxidoreductase (R00835_EXP_1), EC 1.1.1.49
   NADP+ + D-Glucose 6-phosphate + 0.0046773 prot_G00339 → NADPH + 3 H+, proton + Glucono-delta-lactone-6-phosphate  (chloroplast)
   Genes: ATIshikawa_1G18280

2. 6-Phosphogluconolactonase (6PGL_h), EC 3.1.1.31
   H2O, water + Glucono-delta-lactone-6-phosphate + 0.0024469 prot_G01504 → H+, proton + 6-Phospho-D-gluconate  (chloroplast)
   Genes: ATIshikawa_5G31120

3. D-glucose-6-phosphate:NADP+ 1-oxidoreductase (R00835_EXP_2), EC 1.1.1.49
   NADP+ + D-Glucose 6-phosphate + 0.00448611 prot_G00396 → NADPH + 3 H+, proton + Glucono-delta-lactone-6-phosphate  (chloroplast)
   Genes: ATIshikawa_1G32560

4. D-glucose-6-phosphate:NADP+ 1-oxidoreductase (R00835_EXP_3), EC 1.1.1.49
   NADP+ + D-Glucose 6-phosphate + 0.00447468 prot_G01300 → NADPH + 3 H+, proton + Glucono-delta-lactone-6-phosphate  (chloroplast)
   Genes: ATIshikawa_5G20870

5. D-glucose-6-phosphate:NADP+ 1-oxidoreductase (R00835_EXP_4), EC 1.1.1.49
   NADP+ + D-Glucose 6-phosphate + 0.00437905 prot_G01261 → NADPH + 3 H+, proton + Glucono-delta-lactone-6-phosphate  (chloroplast)
   Genes: ATIshikawa_5G35950